A KEGG organism pathway
Organism: Pseudooceanicola spongiae (Prokaryotes > Bacteria > Alphaproteobacteria > Pseudooceanicola) (part 5 of 8)
Projected from a reference pathway through KEGG orthologs, so not all of it need apply to this organism.

## Reaction sequence 71 (genes listed for only part of it)
1. Xanthine <=> Urate. Reaction R02103 (F3W81_01315, F3W81_11465, F3W81_01320, F3W81_11470, xdhA, xdhB, F3W81_01325, F3W81_11475), as in step 7 of reaction sequence 17.
2. Urate <=> 5-Hydroxyisourate. Reaction R02106 or R09514. No gene is listed for this step.
3. 5-Hydroxyisourate <=> 5-Hydroxy-2-oxo-4-ureido-2,5-dihydro-1H-imidazole-5-carboxylate. 5-Hydroxyisourate + H2O <=> 5-Hydroxy-2-oxo-4-ureido-2,5-dihydro-1H-imidazole-5-carboxylate (R06601, EC 3.5.2.17). Catalysed by 5-hydroxyisourate hydrolase: uraH (F3W81_15950).
4. 5-Hydroxy-2-oxo-4-ureido-2,5-dihydro-1H-imidazole-5-carboxylate <=> (S)-Allantoin. 5-Hydroxy-2-oxo-4-ureido-2,5-dihydro-1H-imidazole-5-carboxylate <=> (S)-Allantoin + CO2 (R06604, EC 4.1.1.97). Catalysed by 2-oxo-4-hydroxy-4-carboxy-5-ureidoimidazoline decarboxylase: uraD (F3W81_17580).
5. (S)-Allantoin <=> Allantoate. (S)-Allantoin + H2O <=> Allantoate (R02425, EC 3.5.2.5). Catalysed by allantoinase: puuE (F3W81_15945).
6. Allantoate <=> Urea. Reaction R02422. No gene is listed for this step.

## Reaction sequence 72 (genes listed for only part of it)
1. Uracil <=> (Z)-3-Ureidoacrylate peracid. Uracil + Reduced FMN + Oxygen <=> (Z)-3-Ureidoacrylate peracid + FMN (R09936, EC 1.14.99.46). Catalysed by pyrimidine oxygenase: rutA (F3W81_03045), rutA (F3W81_03050); flavin reductase: F3W81_00910, F3W81_03100.
2. (Z)-3-Ureidoacrylate peracid <=> (Z)-3-Peroxyaminoacrylate. (Z)-3-Ureidoacrylate peracid + H2O <=> (Z)-3-Peroxyaminoacrylate + Carbamate (R09947, EC 3.5.1.110). Catalysed by ureidoacrylate peracid hydrolase: F3W81_01285, F3W81_16415.
3. (Z)-3-Peroxyaminoacrylate <=> Aminoacrylate (R09982). Catalysed by aminoacrylate peracid reductase: rutC (F3W81_01290).
4. Aminoacrylate <=> 3-Oxopropanoate. Aminoacrylate + H2O <=> 3-Oxopropanoate + Ammonia (R09983, EC 3.5.1.-). Catalysed by aminoacrylate hydrolase: rutD (F3W81_01300).
5. 3-Oxopropanoate <=> 3-Hydroxypropanoate. Reaction R09289. No gene is listed for this step.

## Reaction sequence 73
1. Chorismate <=> Prephenate (R01715, EC 5.4.99.5). Catalysed by chorismate mutase: F3W81_12900.
2. Prephenate <=> Phenylpyruvate. Prephenate <=> Phenylpyruvate + H2O + CO2 (R01373, EC 4.2.1.51). Catalysed by prephenate dehydratase: F3W81_17280.
3. Phenylpyruvate <=> L-Phenylalanine. L-Phenylalanine + 2-Oxoglutarate <=> Phenylpyruvate + L-Glutamate (R00694, EC 2.6.1.1, 2.6.1.9). Catalysed by aspartate aminotransferase: F3W81_10545; aspartate aminotransferase: F3W81_01700, F3W81_13625; histidinol-phosphate aminotransferase: F3W81_09800, F3W81_17995.

## Reaction sequence 74 (genes listed for only part of it)
1. L-Glutamate <=> 4-Aminobutanoate. Reaction R00261. No gene is listed for this step.
2. 4-Aminobutanoate <=> Succinate semialdehyde. 4-Aminobutanoate + Pyruvate <=> Succinate semialdehyde + L-Alanine (R10178, EC 2.6.1.96). Catalysed by 4-aminobutyrate---pyruvate transaminase: F3W81_10865.
3. Succinate semialdehyde <=> Succinate. Succinate semialdehyde + NAD+ + H2O <=> Succinate + NADH + H+ (R00713, EC 1.2.1.16). Catalysed by succinate-semialdehyde dehydrogenase / glutarate-semialdehyde dehydrogenase: F3W81_00300, F3W81_07715, F3W81_16510, F3W81_18920. Alternatively: Succinate semialdehyde + NADP+ + H2O <=> Succinate + NADPH + H+ (R00714, EC 1.2.1.16, 1.2.1.79). Catalysed by succinate-semialdehyde dehydrogenase / glutarate-semialdehyde dehydrogenase: F3W81_00300, F3W81_07715, F3W81_16510, F3W81_18920.

## Reaction sequence 75 (genes listed for only part of it)
1. L-Methionine <=> S-Adenosyl-L-methionine. Orthophosphate + Diphosphate + S-Adenosyl-L-methionine <=> ATP + L-Methionine + H2O (R00177, EC 2.5.1.6). Catalysed by S-adenosylmethionine synthetase: F3W81_12015.
2. S-Adenosyl-L-methionine <=> S-Adenosyl-L-homocysteine. S-Adenosyl-L-methionine + DNA cytosine <=> S-Adenosyl-L-homocysteine + 5-Methylcytosine in DNA (R04858, EC 2.1.1.37). Catalysed by DNA (cytosine-5)-methyltransferase 1: F3W81_03915, F3W81_06265, F3W81_09950, F3W81_16815, dcm (F3W81_19340), F3W81_19355.
3. S-Adenosyl-L-homocysteine <=> L-Homocysteine. S-Adenosyl-L-homocysteine + H2O <=> Adenosine + L-Homocysteine (R00192, EC 3.13.2.1). Catalysed by adenosylhomocysteinase: F3W81_14985.
4. L-Serine + L-Homocysteine <=> L-Cystathionine. Reaction R01290. No gene is listed for this step.

## Reaction sequence 76 (genes listed for only part of it)
1. Pyruvate <=> (R)-2-Methylmalate. Reaction R07399. No gene is listed for this step.
2. (R)-2-Methylmalate <=> 2-Methylmaleate. (R)-2-Methylmalate <=> 2-Methylmaleate + H2O (R03896, EC 4.2.1.35). Catalysed by 3-isopropylmalate/(R)-2-methylmalate dehydratase large subunit: leuC; 3-isopropylmalate/(R)-2-methylmalate dehydratase small subunit: leuD.
3. 2-Methylmaleate <=> D-erythro-3-Methylmalate. 2-Methylmaleate + H2O <=> D-erythro-3-Methylmalate (R03898, EC 4.2.1.35). Catalysed by 3-isopropylmalate/(R)-2-methylmalate dehydratase large subunit: leuC; 3-isopropylmalate/(R)-2-methylmalate dehydratase small subunit: leuD.
4. D-erythro-3-Methylmalate <=> 2-Oxobutanoate. 2-Oxobutanoate + CO2 + NADH + H+ <=> D-erythro-3-Methylmalate + NAD+ (R00994, EC 1.1.1.85). Catalysed by 3-isopropylmalate dehydrogenase: leuB.

## Reaction sequence 77 (genes listed for only part of it)
1. Nicotinate <=> 6-Hydroxynicotinate. Nicotinate + H2O + 2 Ferricytochrome <=> 6-Hydroxynicotinate + 2 Ferrocytochrome + 2 H+ (R09473, EC 1.17.2.1). Catalysed by nicotinate dehydrogenase subunit A: F3W81_00965; nicotinate dehydrogenase subunit B: F3W81_00960.
2. 6-Hydroxynicotinate <=> 2,5-Dihydroxypyridine. Reaction R08764. No gene is listed for this step.
3. 2,5-Dihydroxypyridine <=> N-Formylmaleamic acid. Reaction R09125. No gene is listed for this step.
4. N-Formylmaleamic acid <=> Maleamate. Reaction R09126. No gene is listed for this step.
5. Maleamate <=> Maleic acid. Maleic acid + Ammonia <=> Maleamate + H2O (R03540, EC 3.5.1.107). Catalysed by maleamate amidohydrolase: F3W81_00320, F3W81_03060, F3W81_11585.
6. Maleic acid <=> Fumarate (R01087, EC 5.2.1.1). Catalysed by maleate isomerase: F3W81_09055, F3W81_11545, F3W81_11575, F3W81_16380.

## Reaction sequence 78 (genes listed for only part of it)
1. Ectoine <=> N(alpha)-Acetyl-L-2,4-diaminobutyrate. Ectoine + H2O <=> N(alpha)-Acetyl-L-2,4-diaminobutyrate (R09800, EC 3.5.4.44). Catalysed by ectoine hydrolase: F3W81_04280.
2. N(alpha)-Acetyl-L-2,4-diaminobutyrate <=> L-2,4-Diaminobutanoate. Reaction R09801. No gene is listed for this step.
3. L-2,4-Diaminobutanoate <=> L-Aspartate 4-semialdehyde. Reaction R06977 (ectB, F3W81_04285), as in step 3 of reaction sequence 20.
4. L-Aspartate 4-semialdehyde <=> L-Aspartate. L-Aspartate 4-semialdehyde + NAD+ + H2O <=> L-Aspartate + NADH + H+ (R09805, EC 1.2.1.-). Catalysed by aspartate-semialdehyde dehydrogenase: F3W81_12295.

## Reaction sequence 79 (genes listed for only part of it)
1. Glycine + NAD+ <=> ADP-5-ethyl-4-methylthiazole-2-carboxylate. Reaction R12026. No gene is listed for this step.
2. ADP-5-ethyl-4-methylthiazole-2-carboxylate <=> 2-(2-Carboxy-4-methylthiazol-5-yl)ethyl phosphate. Reaction R10711. No gene is listed for this step.
3. New starting compound: Aminoimidazole ribotide <=> 4-Amino-2-methyl-5-(phosphooxymethyl)pyrimidine. Aminoimidazole ribotide + S-Adenosyl-L-methionine <=> 4-Amino-2-methyl-5-(phosphooxymethyl)pyrimidine + 5'-Deoxyadenosine + L-Methionine + Formate + CO (R03472, EC 4.1.99.17). Catalysed by phosphomethylpyrimidine synthase: thiC (F3W81_01625).
4. 4-Amino-2-methyl-5-(phosphooxymethyl)pyrimidine <=> 4-Amino-5-hydroxymethyl-2-methylpyrimidine diphosphate. Reaction R04509 (thiD), as in step 3 of reaction sequence 34.
5. 4-Amino-5-hydroxymethyl-2-methylpyrimidine diphosphate + 2-(2-Carboxy-4-methylthiazol-5-yl)ethyl phosphate <=> Thiamin monophosphate. 4-Amino-5-hydroxymethyl-2-methylpyrimidine diphosphate + 2-(2-Carboxy-4-methylthiazol-5-yl)ethyl phosphate <=> Thiamin monophosphate + Diphosphate + CO2 (R10712, EC 2.5.1.3). Catalysed by thiamine-phosphate pyrophosphorylase: thiE, F3W81_04715.
6. Thiamin monophosphate <=> Thiamin diphosphate. Reaction R00617. No gene is listed for this step.

## Reaction sequence 80 (genes listed for only part of it)
1. S,S-Dimethyl-beta-propiothetin <=> 3-(Methylthio)propanoate. Reaction R10333. No gene is listed for this step.
2. 3-(Methylthio)propanoate <=> 3-(Methylthio)propanoyl-CoA. ATP + 3-(Methylthio)propanoate + CoA <=> AMP + Diphosphate + 3-(Methylthio)propanoyl-CoA (R10820, EC 6.2.1.44). Catalysed by 3-(methylthio)propionyl---CoA ligase: F3W81_02250, F3W81_13495.
3. 3-(Methylthio)propanoyl-CoA <=> 3-(Methylthio)acryloyl-CoA. 3-(Methylthio)propanoyl-CoA + Acceptor <=> 3-(Methylthio)acryloyl-CoA + Reduced acceptor (R11130, EC 1.3.99.41). Catalysed by 3-(methylsulfanyl)propanoyl-CoA dehydrogenase: F3W81_00810, F3W81_20045.
4. 3-(Methylthio)acryloyl-CoA <=> Methanethiol + Acetaldehyde. 3-(Methylthio)acryloyl-CoA + 2 H2O <=> Acetaldehyde + Methanethiol + CoA + CO2 (R10936, EC 4.2.1.155). Catalysed by (methylthio)acryloyl-CoA hydratase: F3W81_00380, F3W81_12695.

## Reaction sequence 81 (genes listed for only part of it)
1. 1,6-Anhydro-N-acetyl-beta-muramate <=> N-Acetylmuramic acid 6-phosphate. ATP + 1,6-Anhydro-N-acetyl-beta-muramate + H2O <=> ADP + N-Acetylmuramic acid 6-phosphate (R12755, EC 2.7.1.170). Catalysed by anhydro-N-acetylmuramic acid kinase: F3W81_03350.
2. N-Acetylmuramic acid 6-phosphate <=> N-Acetylmuramate. Reaction R11785. No gene is listed for this step.
3. N-Acetylmuramate <=> N-Acetylmuramic acid alpha-1-phosphate. N-Acetylmuramate + ATP <=> N-Acetylmuramic acid alpha-1-phosphate + ADP (R11024, EC 2.7.1.221). Catalysed by N-acetylmuramate 1-kinase: F3W81_15025.
4. N-Acetylmuramic acid alpha-1-phosphate <=> UDP-N-acetylmuramate. N-Acetylmuramic acid alpha-1-phosphate + UTP <=> UDP-N-acetylmuramate + Diphosphate (R11025, EC 2.7.7.99). Catalysed by N-acetyl-alpha-D-muramate 1-phosphate uridylyltransferase: F3W81_15030.

## Reaction sequence 82 (genes listed for only part of it)
1. Dimethylallyl diphosphate + Isopentenyl diphosphate <=> Geranyl diphosphate. Dimethylallyl diphosphate + Isopentenyl diphosphate <=> Diphosphate + Geranyl diphosphate (R01658, EC 2.5.1.1). Catalysed by farnesyl diphosphate synthase: F3W81_15795.
2. Geranyl diphosphate + Isopentenyl diphosphate <=> trans,trans-Farnesyl diphosphate. Geranyl diphosphate + Isopentenyl diphosphate <=> Diphosphate + trans,trans-Farnesyl diphosphate (R02003, EC 2.5.1.10). Catalysed by farnesyl diphosphate synthase: F3W81_15795.
3. trans,trans-Farnesyl diphosphate + Isopentenyl diphosphate <=> Geranylgeranyl diphosphate. Reaction R02061. No gene is listed for this step.

## Reaction sequence 83 (genes listed for only part of it)
1. L-Arginine <=> Agmatine. L-Arginine <=> Agmatine + CO2 (R00566, EC 4.1.1.19). Catalysed by arginine decarboxylase: F3W81_03195.
2. Agmatine <=> Putrescine. Agmatine + H2O <=> Putrescine + Urea (R01157, EC 3.5.3.11). Catalysed by agmatinase: speB (F3W81_05040).
3. New starting compound: S-Adenosyl-L-methionine <=> S-Adenosylmethioninamine. Reaction R00178. No gene is listed for this step.
4. S-Adenosylmethioninamine + Putrescine <=> Spermidine. Reaction R01920. No gene is listed for this step.

## Reaction sequence 84 (genes listed for only part of it)
1. Sulfate <=> Adenylyl sulfate. Reaction R00529. No gene is listed for this step.
2. Adenylyl sulfate <=> 3'-Phosphoadenylyl sulfate. Reaction R00509. No gene is listed for this step.
3. 3'-Phosphoadenylyl sulfate <=> Sulfite. Thioredoxin + 3'-Phosphoadenylyl sulfate <=> Thioredoxin disulfide + Sulfite + Adenosine 3',5'-bisphosphate (R02021, EC 1.8.4.8). Catalysed by phosphoadenosine phosphosulfate reductase: F3W81_07015.
4. Sulfite <=> Hydrogen sulfide. Hydrogen sulfide + 3 NADP+ + 3 H2O <=> Sulfite + 3 NADPH + 3 H+ (R00858, EC 1.8.1.2). Catalysed by sulfite reductase (NADPH) flavoprotein alpha-component: F3W81_03620, F3W81_14820; sulfite reductase (NADPH) hemoprotein beta-component: F3W81_07010.

## Reaction sequence 85 (genes listed for only part of it)
1. D-Galactose <=> alpha-D-Galactose (R10619, EC 5.1.3.3). Catalysed by aldose 1-epimerase: F3W81_19080.
2. alpha-D-Galactose <=> alpha-D-Galactose 1-phosphate. Reaction R01092. No gene is listed for this step.
3. alpha-D-Galactose 1-phosphate + UDP-glucose <=> UDP-alpha-D-galactose + D-Glucose 1-phosphate. Reaction R00955. No gene is listed for this step.
4. UDP-alpha-D-galactose <=> UDP-glucose. UDP-glucose <=> UDP-alpha-D-galactose (R00291, EC 5.1.3.2). Catalysed by UDP-glucose 4-epimerase: galE (F3W81_15410).

## Reaction sequence 86 (genes listed for only part of it)
1. Hydroxyproline <=> cis-4-Hydroxy-D-proline. Reaction R03296. No gene is listed for this step.
2. cis-4-Hydroxy-D-proline <=> 1-Pyrroline-4-hydroxy-2-carboxylate. Reaction R11428. No gene is listed for this step.
3. 1-Pyrroline-4-hydroxy-2-carboxylate <=> 2,5-Dioxopentanoate. 1-Pyrroline-4-hydroxy-2-carboxylate + H2O <=> 2,5-Dioxopentanoate + Ammonia (R02280, EC 3.5.4.22). Catalysed by 1-pyrroline-4-hydroxy-2-carboxylate deaminase: F3W81_14760.
4. 2,5-Dioxopentanoate <=> 2-Oxoglutarate. 2,5-Dioxopentanoate + NADP+ + H2O <=> 2-Oxoglutarate + NADPH + H+ (R00264, EC 1.2.1.26, 1.2.1.3). Catalysed by aldehyde dehydrogenase (NAD+): F3W81_11150, F3W81_13415, F3W81_15880, F3W81_16195, F3W81_18745; 2,5-dioxopentanoate dehydrogenase: F3W81_19100, F3W81_19265.

## Further reactions
  Catechol <=> 2-Hydroxymuconate semialdehyde. Catechol + Oxygen <=> 2-Hydroxymuconate semialdehyde (R00816, EC 1.13.11.2). Catalysed by catechol 2,3-dioxygenase: F3W81_10695.
  2-Hydroxy-2,4-pentadienoate <=> 4-Hydroxy-2-oxopentanoate. 2-Hydroxy-2,4-pentadienoate + H2O <=> 4-Hydroxy-2-oxopentanoate (R02601, EC 4.2.1.80). Catalysed by 2-keto-4-pentenoate hydratase: F3W81_02335.
  4-Methylcatechol <=> 2-Hydroxy-5-methyl-cis,cis-muconic semialdehyde. 4-Methylcatechol + Oxygen <=> 2-Hydroxy-5-methyl-cis,cis-muconic semialdehyde (R05295, EC 1.13.11.2). Catalysed by catechol 2,3-dioxygenase: F3W81_10695.
  Pyruvate <=> Oxaloacetate. ATP + Pyruvate + HCO3- <=> ADP + Orthophosphate + Oxaloacetate (R00344, EC 6.4.1.1). Catalysed by pyruvate carboxylase: F3W81_07710.
  2-Oxoglutarate <=> L-Glutamate. L-Glutamate + NADP+ + H2O <=> 2-Oxoglutarate + Ammonia + NADPH + H+ (R00248, EC 1.4.1.13, 1.4.1.3). Catalysed by glutamate dehydrogenase (NAD(P)+): F3W81_07785; glutamate synthase (NADPH) large chain: gltB (F3W81_15670); glutamate synthase (NADPH) small chain: F3W81_15660.
  D-Erythrose 4-phosphate + Glycerone phosphate <=> Sedoheptulose 1,7-bisphosphate. Sedoheptulose 1,7-bisphosphate <=> Glycerone phosphate + D-Erythrose 4-phosphate (R01829, EC 4.1.2.13). Catalysed by fructose-bisphosphate aldolase, class I: F3W81_02575.
  5'-Methylthioadenosine <=> S-Methyl-5-thio-D-ribose 1-phosphate. 5'-Methylthioadenosine + Orthophosphate <=> Adenine + S-Methyl-5-thio-D-ribose 1-phosphate (R01402, EC 2.4.2.28). Catalysed by 5'-methylthioadenosine phosphorylase: F3W81_10205; purine-nucleoside/S-methyl-5'-thioadenosine phosphorylase / adenosine deaminase: pgeF.
  Geranylgeranyl diphosphate <=> Prephytoene diphosphate. 2 Geranylgeranyl diphosphate <=> Diphosphate + Prephytoene diphosphate (R02065, EC 2.5.1.32). Catalysed by 15-cis-phytoene synthase: F3W81_02610.
  Prephytoene diphosphate <=> 15-cis-Phytoene. Prephytoene diphosphate <=> Diphosphate + 15-cis-Phytoene (R04218, EC 2.5.1.32). Catalysed by 15-cis-phytoene synthase: F3W81_02610.
  Phosphoenolpyruvate <=> Pyruvate. ATP + Pyruvate <=> ADP + Phosphoenolpyruvate (R00200, EC 2.7.1.40). Catalysed by pyruvate kinase: pyk (F3W81_17130).
  5-Oxopentanoate <=> Glutarate. 5-Oxopentanoate + NAD+ + H2O <=> Glutarate + NADH + H+ (R02401, EC 1.2.1.20). Catalysed by succinate-semialdehyde dehydrogenase / glutarate-semialdehyde dehydrogenase: F3W81_00300, F3W81_07715, F3W81_16510, F3W81_18920.
  (S)-2-Hydroxyglutarate <=> 2-Oxoglutarate. (S)-2-Hydroxyglutarate + Quinone <=> 2-Oxoglutarate + Hydroquinone (R12217, EC 1.1.5.13). Catalysed by (S)-2-hydroxyglutarate dehydrogenase: lhgO (F3W81_14625).
  Glutaryl-CoA <=> Crotonoyl-CoA. Glutaryl-CoA + Electron-transferring flavoprotein <=> Crotonoyl-CoA + Reduced electron-transferring flavoprotein + CO2 (R02488, EC 1.3.8.6). Catalysed by glutaryl-CoA dehydrogenase: F3W81_17430.
  Chorismate <=> Isochorismate (R01717, EC 5.4.4.2). Catalysed by isochorismate synthase: F3W81_06420.
  D-Glycerate <=> 2-Phospho-D-glycerate. D-Glycerate + ATP <=> 2-Phospho-D-glycerate + ADP (R08572, EC 2.7.1.165). Catalysed by glycerate 2-kinase: F3W81_16600.
  Uridine <=> alpha-D-Ribose 1-phosphate. Uridine + Orthophosphate <=> Uracil + alpha-D-Ribose 1-phosphate (R01876, EC 2.4.2.3). Catalysed by uridine phosphorylase: F3W81_00310, F3W81_01180.
  Demethylmenaquinol <=> Menaquinol. Demethylmenaquinol + S-Adenosyl-L-methionine <=> Menaquinol + S-Adenosyl-L-homocysteine (R09736, EC 2.1.1.163). Catalysed by demethylmenaquinone methyltransferase / 2-methoxy-6-polyprenyl-1,4-benzoquinol methylase: ubiE.
  D-Xylulose <=> D-Xylulose 5-phosphate. ATP + D-Xylulose <=> ADP + D-Xylulose 5-phosphate (R01639, EC 2.7.1.17). Catalysed by xylulokinase: xylB (F3W81_05350).
  trans-Cinnamate <=> cis-3-(3-Carboxyethenyl)-3,5-cyclohexadiene-1,2-diol. trans-Cinnamate + Oxygen + NADH + H+ <=> cis-3-(3-Carboxyethenyl)-3,5-cyclohexadiene-1,2-diol + NAD+ (R06783, EC 1.14.12.19). Catalysed by 3-phenylpropionate/trans-cinnamate dioxygenase ferredoxin reductase component: F3W81_13255.
  trans-3-Hydroxycinnamate <=> trans-2,3-Dihydroxycinnamate. trans-3-Hydroxycinnamate + Oxygen + NADH + H+ <=> trans-2,3-Dihydroxycinnamate + H2O + NAD+ (R06787, EC 1.14.13.127). Catalysed by 3-(3-hydroxy-phenyl)propionate hydroxylase: F3W81_09185, F3W81_17770, F3W81_20530.
  2-(1,2-Epoxy-1,2-dihydrophenyl)acetyl-CoA <=> 2-Oxepin-2(3H)-ylideneacetyl-CoA (R09837, EC 5.3.3.18). Catalysed by 2-(1,2-epoxy-1,2-dihydrophenyl)acetyl-CoA isomerase: F3W81_00195, F3W81_02885.
  3-Oxo-5,6-dehydrosuberyl-CoA <=> 5-Carboxy-2-pentenoyl-CoA. 3-Oxo-5,6-dehydrosuberyl-CoA + CoA <=> 5-Carboxy-2-pentenoyl-CoA + Acetyl-CoA (R09839, EC 2.3.1.223). Catalysed by 2-(1,2-epoxy-1,2-dihydrophenyl)acetyl-CoA isomerase: F3W81_00195, F3W81_02885.
  5-Carboxy-2-pentenoyl-CoA <=> (3S)-3-Hydroxyadipyl-CoA. 5-Carboxy-2-pentenoyl-CoA + H2O <=> (3S)-3-Hydroxyadipyl-CoA (R06942, EC 4.2.1.17). Catalysed by 3-hydroxyacyl-CoA dehydrogenase / enoyl-CoA hydratase / 3-hydroxybutyryl-CoA epimerase: F3W81_00790.
  (3S)-3-Hydroxyadipyl-CoA <=> 3-Oxoadipyl-CoA. (3S)-3-Hydroxyadipyl-CoA + NAD+ <=> 3-Oxoadipyl-CoA + NADH + H+ (R06941, EC 1.1.1.157, 1.1.1.35). Catalysed by 3-hydroxybutyryl-CoA dehydrogenase: F3W81_20370; 3-hydroxyacyl-CoA dehydrogenase / enoyl-CoA hydratase / 3-hydroxybutyryl-CoA epimerase: F3W81_00790.
  Coproporphyrin III <=> Fe-coproporphyrin III. Fe-coproporphyrin III + 2 H+ <=> Coproporphyrin III + Fe2+ (R11329, EC 4.99.1.9). Catalysed by protoporphyrin/coproporphyrin ferrochelatase: F3W81_15270.
  L-Formylkynurenine <=> L-Kynurenine. L-Formylkynurenine + H2O <=> Formate + L-Kynurenine (R01959, EC 3.5.1.9). Catalysed by arylformamidase: F3W81_10845.
  3-Hydroxy-L-kynurenine <=> 3-Hydroxyanthranilate. 3-Hydroxy-L-kynurenine + H2O <=> 3-Hydroxyanthranilate + L-Alanine (R02668, EC 3.7.1.3). Catalysed by kynureninase: F3W81_04555.
  Glycine <=> Iminoglycine. Glycine + Oxygen <=> Iminoglycine + Hydrogen peroxide (R07463, EC 1.4.3.19). Catalysed by glycine oxidase: F3W81_13575.
  (Z)-But-2-ene-1,2,3-tricarboxylate <=> (2S,3R)-3-Hydroxybutane-1,2,3-tricarboxylate. (2S,3R)-3-Hydroxybutane-1,2,3-tricarboxylate <=> (Z)-But-2-ene-1,2,3-tricarboxylate + H2O (R04425, EC 4.2.1.99). Catalysed by aconitate hydratase A / 2-methylisocitrate dehydratase: acnA.
  D-Mannose 6-phosphate <=> D-Mannose 1-phosphate (R01818, EC 5.4.2.8). Catalysed by phosphomannomutase / phosphoglucomutase: F3W81_14545.
  L-Galactose <=> L-Galactono-1,4-lactone. L-Galactose + NAD+ <=> L-Galactono-1,4-lactone + NADH + H+ (R07675, EC 1.1.1.122). Catalysed by D-threo-aldose 1-dehydrogenase: F3W81_19170.
  Oxaloacetate <=> L-Aspartate. L-Aspartate + 2-Oxoglutarate <=> Oxaloacetate + L-Glutamate (R00355, EC 2.6.1.1). Catalysed by aspartate aminotransferase: F3W81_10545; aspartate aminotransferase: F3W81_01700, F3W81_13625.
  Glycine <=> 5-Aminolevulinate. Succinyl-CoA + Glycine <=> 5-Aminolevulinate + CoA + CO2 (R00830, EC 2.3.1.37). Catalysed by 5-aminolevulinate synthase: hemA (F3W81_05740).
  Sirohydrochlorin <=> Siroheme. Siroheme + 2 H+ <=> Fe2+ + Sirohydrochlorin (R02864, EC 4.99.1.4). Catalysed by uroporphyrin-III C-methyltransferase / precorrin-2 dehydrogenase / sirohydrochlorin ferrochelatase: F3W81_07000, cobA.
  N-Acetyl-L-citrulline <=> L-Citrulline. N-Acetyl-L-citrulline + H2O <=> Acetate + L-Citrulline (R09107, EC 3.5.1.16). Catalysed by acetylornithine deacetylase: argE.
  Anthraniloyl-CoA <=> 2-Methylquinolin-4-ol. Anthraniloyl-CoA + 2 Malonyl-CoA <=> 2-Methylquinolin-4-ol + 3 CO2 + 3 CoA (R12049, EC 2.3.1.-). Catalysed by acyl carrier protein: F3W81_02450, F3W81_04305.
  Indoleglycerol phosphate <=> Indole. Indoleglycerol phosphate <=> Indole + D-Glyceraldehyde 3-phosphate (R02340, EC 4.2.1.20). Catalysed by tryptophan synthase alpha chain: F3W81_11725; tryptophan synthase beta chain: trpB.
  2-Dehydropantoate <=> (R)-Pantoate. (R)-Pantoate + NADP+ <=> 2-Dehydropantoate + NADPH + H+ (R02472, EC 1.1.1.169). Catalysed by 2-dehydropantoate 2-reductase: F3W81_00955.
  Acetate <=> Acetyl-CoA. ATP + Acetate + CoA <=> AMP + Diphosphate + Acetyl-CoA (R00235, EC 6.2.1.1). Catalysed by acetyl-CoA synthetase: F3W81_07370, acs (F3W81_09390).
  5,10-Methylenetetrahydrofolate <=> 5-Methyltetrahydrofolate. 5-Methyltetrahydrofolate + NAD+ <=> 5,10-Methylenetetrahydrofolate + NADH + H+ (R07168, EC 1.5.1.54). Catalysed by methylenetetrahydrofolate reductase (NADH): F3W81_00440, F3W81_04805, metF (F3W81_08590).
  5-Aminopentanal <=> 5-Aminopentanoate. 5-Aminopentanal + NAD+ + H2O <=> 5-Aminopentanoate + NADH + H+ (R12215, EC 1.2.1.19). Catalysed by aminobutyraldehyde dehydrogenase: F3W81_19050.
  Thiamin monophosphate <=> Thiamine. Thiamin monophosphate + H2O <=> Thiamine + Orthophosphate (R02135, EC 3.1.3.1, 3.1.3.100). Catalysed by alkaline phosphatase: F3W81_09040; ribosome biogenesis GTPase / thiamine phosphate phosphatase: rsgA (F3W81_11620).
  Thiamine <=> Thiamin diphosphate. ATP + Thiamine <=> AMP + Thiamin diphosphate (R00619, EC 2.7.6.2). Catalysed by thiamine pyrophosphokinase: F3W81_09785.
  L-Tryptophan <=> Tryptamine. L-Tryptophan <=> Tryptamine + CO2 (R00685, EC 4.1.1.105, 4.1.1.28). Catalysed by aromatic-L-amino-acid/L-tryptophan decarboxylase: F3W81_10910.
  2-trans,6-trans-Farnesal <=> Farnesoic acid. 2-trans,6-trans-Farnesal + NAD+ + H2O <=> Farnesoic acid + NADH + H+ (R08146, EC 1.2.1.3). Catalysed by aldehyde dehydrogenase (NAD+): F3W81_11150, F3W81_13415, F3W81_15880, F3W81_16195, F3W81_18745.
  (S)-Malate <=> Glyoxylate. (S)-Malate + CoA <=> Acetyl-CoA + H2O + Glyoxylate (R00472, EC 2.3.3.9). Catalysed by malate synthase: F3W81_15360.
  L-Threonine <=> 2-Oxobutanoate. L-Threonine <=> 2-Oxobutanoate + Ammonia (R00996, EC 4.3.1.19). Catalysed by threonine dehydratase: F3W81_12065, ilvA.
  7,8-Dihydroneopterin 3'-triphosphate <=> 6-Pyruvoyltetrahydropterin. 7,8-Dihydroneopterin 3'-triphosphate <=> 6-Pyruvoyltetrahydropterin + Triphosphate (R04286, EC 4.2.3.12). Catalysed by 6-pyruvoyltetrahydropterin/6-carboxytetrahydropterin synthase: queD.
  L-Tyrosine <=> Tyramine. L-Tyrosine <=> Tyramine + CO2 (R00736, EC 4.1.1.28). Catalysed by aromatic-L-amino-acid/L-tryptophan decarboxylase: F3W81_10910.
  Ammonia <=> L-Glutamine. ATP + L-Glutamate + Ammonia <=> ADP + Orthophosphate + L-Glutamine (R00253, EC 6.3.1.2). Catalysed by glutamine synthetase: glnA (F3W81_02170), F3W81_08680, F3W81_08690, F3W81_18445.
  (2R)-3-Sulfolactate <=> 3-Sulfopyruvate. (2R)-3-Sulfolactate + NAD+ <=> 3-Sulfopyruvate + NADH + H+ (R07136, EC 1.1.1.37). Catalysed by malate dehydrogenase: mdh.
  3-Oxopropanoate <=> Acetyl-CoA. 3-Oxopropanoate + CoA + NAD+ <=> Acetyl-CoA + CO2 + NADH + H+ (R00705, EC 1.2.1.18, 1.2.1.27). Catalysed by malonate-semialdehyde dehydrogenase (acetylating) / methylmalonate-semialdehyde dehydrogenase: mmsA (F3W81_02745).
  3-Oxopropanoate <=> Acetyl-CoA. 3-Oxopropanoate + CoA + NADP+ <=> Acetyl-CoA + CO2 + NADPH + H+ (R00706, EC 1.2.1.18). Catalysed by malonate-semialdehyde dehydrogenase (acetylating) / methylmalonate-semialdehyde dehydrogenase: mmsA.
  O-Phospho-L-homoserine <=> L-Threonine. O-Phospho-L-homoserine + H2O <=> L-Threonine + Orthophosphate (R01466, EC 4.2.3.1). Catalysed by threonine synthase: F3W81_10245.
  5-Carboxymethyl-2-hydroxymuconate <=> 5-Carboxy-2-oxohept-3-enedioate (R04379, EC 5.3.3.10). Catalysed by 5-carboxymethyl-2-hydroxymuconate isomerase: F3W81_17120.
  Trimethylamine <=> 2-(Methylthio)ethanesulfonate. Trimethylamine + Coenzyme M <=> 2-(Methylthio)ethanesulfonate + Dimethylamine (R09124, EC 2.1.1.250). Catalysed by trimethylamine---corrinoid protein Co-methyltransferase: F3W81_03400, F3W81_08160.
  Acetoacetate <=> (R)-3-Hydroxybutanoate. (R)-3-Hydroxybutanoate + NAD+ <=> Acetoacetate + NADH + H+ (R01361, EC 1.1.1.30). Catalysed by 3-hydroxybutyrate dehydrogenase: F3W81_04890, F3W81_07495.
  3-Aminopropanal <=> beta-Alanine. 3-Aminopropanal + NAD+ + H2O <=> beta-Alanine + NADH + H+ (R00904, EC 1.2.1.3). Catalysed by aldehyde dehydrogenase (NAD+): F3W81_11150, F3W81_13415, F3W81_15880, F3W81_16195, F3W81_18745.
  UDP-N-acetyl-alpha-D-glucosamine <=> UDP-N-acetyl-2-amino-2-deoxy-D-glucuronate. UDP-N-acetyl-alpha-D-glucosamine + 2 NAD+ + H2O <=> UDP-N-acetyl-2-amino-2-deoxy-D-glucuronate + 2 NADH + 2 H+ (R00421, EC 1.1.1.136). Catalysed by UDP-N-acetyl-D-glucosamine dehydrogenase: F3W81_11700.
  1D-myo-Inositol 3-phosphate <=> myo-Inositol. 1D-myo-Inositol 3-phosphate + H2O <=> myo-Inositol + Orthophosphate (R01187, EC 3.1.3.25). Catalysed by myo-inositol-1(or 4)-monophosphatase: F3W81_08580, F3W81_15995, F3W81_18535.
  N4-Acetylaminobutanal <=> 4-Acetamidobutanoate. N4-Acetylaminobutanal + NAD+ + H2O <=> 4-Acetamidobutanoate + NADH + H+ (R05050, EC 1.2.1.3). Catalysed by aldehyde dehydrogenase (NAD+): F3W81_11150, F3W81_13415, F3W81_15880, F3W81_16195, F3W81_18745.
  gamma-L-Glutamylputrescine <=> gamma-Glutamyl-gamma-aminobutyraldehyde. gamma-L-Glutamylputrescine + H2O + Oxygen <=> gamma-Glutamyl-gamma-aminobutyraldehyde + Ammonia + Hydrogen peroxide (R07415, EC 1.4.3.-). Catalysed by gamma-glutamylputrescine oxidase: F3W81_08695.
  5-Hydroxy-L-tryptophan <=> Serotonin. 5-Hydroxy-L-tryptophan <=> Serotonin + CO2 (R02701, EC 4.1.1.28). Catalysed by aromatic-L-amino-acid/L-tryptophan decarboxylase: F3W81_10910.
  3,4-Dihydroxy-L-phenylalanine <=> Dopamine. 3,4-Dihydroxy-L-phenylalanine <=> Dopamine + CO2 (R02080, EC 4.1.1.28). Catalysed by aromatic-L-amino-acid/L-tryptophan decarboxylase: F3W81_10910.
  2-Oxo-2,3-dihydrofuran-5-acetate <=> 3-Oxoadipate. 2-Oxo-2,3-dihydrofuran-5-acetate + H2O <=> 3-Oxoadipate (R02991, EC 3.1.1.24). Catalysed by 3-oxoadipate enol-lactonase: pcaD (F3W81_12075).
  1-Acyl-sn-glycerol 3-phosphate <=> Phosphatidate. Phosphatidate + CoA <=> 1-Acyl-sn-glycerol 3-phosphate + Acyl-CoA (R02241, EC 2.3.1.51). Catalysed by 1-acyl-sn-glycerol-3-phosphate acyltransferase: F3W81_20200.
  (S)-1-Pyrroline-5-carboxylate <=> L-Proline. L-Proline + NAD+ <=> (S)-1-Pyrroline-5-carboxylate + NADH + H+ (R01248, EC 1.5.1.2). Catalysed by pyrroline-5-carboxylate reductase: F3W81_07890, F3W81_10750.
  Prephenate <=> 3-(4-Hydroxyphenyl)pyruvate. Prephenate + NAD+ <=> 3-(4-Hydroxyphenyl)pyruvate + CO2 + NADH + H+ (R01728, EC 1.3.1.12). Catalysed by cyclohexadieny/prephenate dehydrogenase: F3W81_18000; prephenate dehydrogenase: F3W81_08530.
  L-Arogenate <=> L-Tyrosine. L-Arogenate + NAD+ <=> L-Tyrosine + CO2 + NADH + H+ (R00732, EC 1.3.1.43). Catalysed by cyclohexadieny/prephenate dehydrogenase: F3W81_18000.
  Phosphatidate <=> CDP-diacylglycerol. CTP + Phosphatidate <=> Diphosphate + CDP-diacylglycerol (R01799, EC 2.7.7.41). Catalysed by phosphatidate cytidylyltransferase: F3W81_05235.
  L-Arogenate <=> L-Phenylalanine. L-Arogenate <=> L-Phenylalanine + H2O + CO2 (R00691, EC 4.2.1.51). Catalysed by prephenate dehydratase: F3W81_17280.
  D-Glucose 1-phosphate <=> D-Glucose 6-phosphate (R08639, EC 5.4.2.2). Catalysed by phosphomannomutase / phosphoglucomutase: F3W81_14545.
  D-Arginine <=> 5-Guanidino-2-oxopentanoate. D-Arginine + Acceptor + H2O <=> 5-Guanidino-2-oxopentanoate + Ammonia + Reduced acceptor (R11018, EC 1.4.99.6). Catalysed by D-arginine dehydrogenase: F3W81_14375, F3W81_20400.
  Hexadecanoic acid <=> Palmitoyl-CoA. ATP + Hexadecanoic acid + CoA <=> AMP + Palmitoyl-CoA + Diphosphate (R01280, EC 6.2.1.3). Catalysed by long-chain-fatty-acid---CoA ligase: F3W81_00245, F3W81_13140, F3W81_13470.
  Ubiquinone + NADH + H+ => Ubiquinol + NAD+. Ubiquinone + NADH + H+ + 4 H+ <=> Ubiquinol + NAD+ + 4 H+ (R11945, EC 7.1.1.2). Catalysed by NADH-quinone oxidoreductase subunit A: F3W81_07330; NADH-quinone oxidoreductase subunit B: F3W81_07325; NADH-quinone oxidoreductase subunit C: F3W81_07320; NADH-quinone oxidoreductase subunit D: F3W81_07315; NADH-quinone oxidoreductase subunit E: F3W81_07305; NADH-quinone oxidoreductase subunit F: nuoF (F3W81_07290); NADH-quinone oxidoreductase subunit G: F3W81_07275; NADH-quinone oxidoreductase subunit H: nuoH (F3W81_07265); NADH-quinone oxidoreductase subunit I: nuoI (F3W81_07260); NADH-quinone oxidoreductase subunit J: F3W81_07250; NADH-quinone oxidoreductase subunit K: nuoK (F3W81_07245); NADH-quinone oxidoreductase subunit L: nuoL (F3W81_07240); NADH-quinone oxidoreductase subunit M: F3W81_07235; NADH-quinone oxidoreductase subunit N: nuoN (F3W81_07230).

Name of this pathway: Metabolic pathways - Pseudooceanicola spongiae
KEGG pathway pshq01100
